SRR9220540.asm1 (Gibbons-Lab/2021_microbiome_course_data): Propanoate metabolism
Organism: an organism or community that the file does not name
5 reactions and 3 genes.
The model file names no subsystems; reactions are grouped by the subsystem or pathway that their identifiers have in BiGG, VMH, KEGG or MetaCyc, so a group may be only a fragment of its pathway.

reaction | equation | compartment | EC | gene rule | PMID
Acetyl-CoA synthase (propionate) | ATP + CoA + Propionate (n-C3:0) => AMP + Propanoyl-CoA + Diphosphate | cytosol | 6.2.1.17 | k141_158_136 or k141_2006_60 | -
PACPT_1 | CoA + Propionyladenylate <=> AMP + Propanoyl-CoA | cytosol | - | k141_158_136 or k141_2006_60 | -
Propionyl-CoA carboxylase | ATP + Bicarbonate + Propanoyl-CoA => ADP + H+ + (S)-Methylmalonyl-CoA + Phosphate | cytosol | 6.4.1.3 | k141_1796_5 | -
APAT_1 | ATP + Propionate (n-C3:0) <=> Propionyladenylate + Diphosphate | cytosol | - | k141_158_136 or k141_2006_60 | -
(S)-Methylmalonate semialdehyde:NAD+ oxidoreductase (CoA-propanoylating) | CoA + (S)-Methylmalonate semialdehyde + NAD+ => CO2 + NADH + Propanoyl-CoA | cytosol | 1.2.1.27 | - | -